One subsystem of Listeria_monocytogenes_4b_F2365 (opencobra/cobratoolbox), a genome-scale metabolic model of Listeria monocytogenes ATCC 19115: 146 reactions and 160 genes.

1. 1,2 diacylglycerol transport (extracellular to cytoplasm, n-C18:0)
   1,2-Diacyl-sn-glycerol (dioctadecanoyl, n-C18:0) [extracellular space] → 1,2-Diacyl-sn-glycerol (dioctadecanoyl, n-C18:0) [cytosol]

2. S-Propane-1,2-diol facilitated transport
   (S)-propane-1,2-diol [extracellular space] ⇌ (S)-propane-1,2-diol [cytosol]

3. Acetaldehyde Reversible Transport
   acetaldehyde [extracellular space] ⇌ acetaldehyde [cytosol]

4. N-Acetyl-D-glucosamine transport via PEP:Pyr PTS
   N-acetyl-D-glucosamine [extracellular space] + Phosphoenolpyruvate [cytosol] → N-acetyl-D-glucosamine 6-phosphate(2-) [cytosol] + pyruvate [cytosol]
   Genes: 265669.14.peg.1020

5. R acetoin diffusion
   (R)-Acetoin [extracellular space] ⇌ (R)-Acetoin [cytosol]

6. Acetate Reversible Transport via Proton Symport
   acetate [extracellular space] + H+ [extracellular space] ⇌ acetate [cytosol] + H+ [cytosol]

7. Adenosylcobalamin transport via ABC system
   Adenosylcobalamin [extracellular space] + ATP [cytosol] + H2O [cytosol] → Adenosylcobalamin [cytosol] + ADP [cytosol] + H+ [cytosol] + phosphate [cytosol]
   Genes: 265669.14.peg.1088

8. L-alanyl-L-aspartate transport via ABC system
   L-alanyl-L-aspartate [extracellular space] + ATP [cytosol] + H2O [cytosol] → ADP [cytosol] + L-alanyl-L-aspartate [cytosol] + H+ [cytosol] + phosphate [cytosol]
   Genes: 265669.14.peg.2215 or (265669.14.peg.2218 or 265669.14.peg.2059 or 265669.14.peg.153 or 265669.14.peg.2531 or 265669.14.peg.168) or 265669.14.peg.2214 or (265669.14.peg.289 or 265669.14.peg.2216 or 265669.14.peg.155)

9. L-alanyl-L-glutamine transport via ABC system
   L-alanyl-L-glutamine [extracellular space] + ATP [cytosol] + H2O [cytosol] → ADP [cytosol] + L-alanyl-L-glutamine [cytosol] + H+ [cytosol] + phosphate [cytosol]
   Genes: 265669.14.peg.2215 or (265669.14.peg.2218 or 265669.14.peg.2059 or 265669.14.peg.153 or 265669.14.peg.2531 or 265669.14.peg.168) or 265669.14.peg.2214 or (265669.14.peg.289 or 265669.14.peg.2216 or 265669.14.peg.155)

10. L-alanyl-L-glutamate transport via ABC system
   L-alanyl-L-glutamate [extracellular space] + ATP [cytosol] + H2O [cytosol] → ADP [cytosol] + L-alanyl-L-glutamate [cytosol] + H+ [cytosol] + phosphate [cytosol]
   Genes: 265669.14.peg.2215 or (265669.14.peg.2218 or 265669.14.peg.2059 or 265669.14.peg.153 or 265669.14.peg.2531 or 265669.14.peg.168) or 265669.14.peg.2214 or (265669.14.peg.289 or 265669.14.peg.2216 or 265669.14.peg.155)

11. L-alanylglycine transport via ABC system
   L-alanylglycine [extracellular space] + ATP [cytosol] + H2O [cytosol] → ADP [cytosol] + L-alanylglycine [cytosol] + H+ [cytosol] + phosphate [cytosol]
   Genes: 265669.14.peg.2215 or (265669.14.peg.2218 or 265669.14.peg.2059 or 265669.14.peg.153 or 265669.14.peg.2531 or 265669.14.peg.168) or 265669.14.peg.2214 or (265669.14.peg.289 or 265669.14.peg.2216 or 265669.14.peg.155)

12. L-alanyl-L-histidine transport via ABC system
   L-alanyl-L-histidine [extracellular space] + ATP [cytosol] + H2O [cytosol] → ADP [cytosol] + L-alanyl-L-histidine [cytosol] + H+ [cytosol] + phosphate [cytosol]
   Genes: 265669.14.peg.2215 or (265669.14.peg.2218 or 265669.14.peg.2059 or 265669.14.peg.153 or 265669.14.peg.2531 or 265669.14.peg.168) or 265669.14.peg.2214 or (265669.14.peg.289 or 265669.14.peg.2216 or 265669.14.peg.155)

13. L-alanyl-L-leucine transport via ABC system
   L-alanyl-L-leucine [extracellular space] + ATP [cytosol] + H2O [cytosol] → ADP [cytosol] + L-alanyl-L-leucine [cytosol] + H+ [cytosol] + phosphate [cytosol]
   Genes: 265669.14.peg.2215 or (265669.14.peg.2218 or 265669.14.peg.2059 or 265669.14.peg.153 or 265669.14.peg.2531 or 265669.14.peg.168) or 265669.14.peg.2214 or (265669.14.peg.289 or 265669.14.peg.2216 or 265669.14.peg.155)

14. L-alanyl-L-threonine transport via ABC system
   L-alanyl-L-threonine [extracellular space] + ATP [cytosol] + H2O [cytosol] → ADP [cytosol] + L-alanyl-L-threonine [cytosol] + H+ [cytosol] + phosphate [cytosol]
   Genes: 265669.14.peg.2215 or (265669.14.peg.2218 or 265669.14.peg.2059 or 265669.14.peg.153 or 265669.14.peg.2531 or 265669.14.peg.168) or 265669.14.peg.2214 or (265669.14.peg.289 or 265669.14.peg.2216 or 265669.14.peg.155)

15. L-Alanine Reversible Transport via Proton Symport
   L-alanine [extracellular space] + H+ [extracellular space] ⇌ L-alanine [cytosol] + H+ [cytosol]

16. Allatoin transport in via proton symport
   Allantoin [extracellular space] + H+ [extracellular space] ⇌ Allantoin [cytosol] + H+ [cytosol]
   Genes: 265669.14.peg.484

17. arbutin transport via PEP:Pyr PTS
   Arbutin [extracellular space] + Phosphoenolpyruvate [cytosol] → Arbutin 6-phosphate [cytosol] + pyruvate [cytosol]
   Genes: (265669.14.peg.1053 or 265669.14.peg.2751 or 265669.14.peg.2654 or 265669.14.peg.31 or 265669.14.peg.1729) and 265669.14.peg.1020 and (265669.14.peg.1053 or 265669.14.peg.2751 or 265669.14.peg.31) and (265669.14.peg.1053 or 265669.14.peg.2751 or 265669.14.peg.31)

18. L-arabinose transport via ABC system, EC 3.6.3.17
   L-arabinose [extracellular space] + ATP [cytosol] + H2O [cytosol] → ADP [cytosol] + L-arabinose [cytosol] + H+ [cytosol] + phosphate [cytosol]
   Genes: 265669.14.peg.299 or (265669.14.peg.2016 and (265669.14.peg.2015 or 265669.14.peg.872) and (265669.14.peg.2017 or 265669.14.peg.873))

19. L-arganine reversible transport via proton symport
   L-argininium(1+) [extracellular space] + H+ [extracellular space] ⇌ L-argininium(1+) [cytosol] + H+ [cytosol]

20. arsenobetaine transport in via ABC system
   Arsenobetaine [extracellular space] + ATP [cytosol] + H2O [cytosol] → ADP [cytosol] + Arsenobetaine [cytosol] + H+ [cytosol] + phosphate [cytosol]
   Genes: (265669.14.peg.1033 or 265669.14.peg.1432 or 265669.14.peg.1034) and (265669.14.peg.1431 or 265669.14.peg.1032) and (265669.14.peg.1033 or 265669.14.peg.1432)

21. arsenobetaine transport in via proton symport
   Arsenobetaine [extracellular space] + H+ [extracellular space] ⇌ Arsenobetaine [cytosol] + H+ [cytosol]
   Genes: 265669.14.peg.2108

22. L-asparagine reversible transport via proton symport
   L-asparagine [extracellular space] + H+ [extracellular space] ⇌ L-asparagine [cytosol] + H+ [cytosol]

23. arsenite transport via diffusion
   arsenite [extracellular space] ⇌ arsenite [cytosol]
   Genes: 265669.14.peg.1311

24. Arsenate transport via permease
   arsenate [extracellular space] ⇌ arsenate [cytosol]
   Genes: 265669.14.peg.1311

25. L-aspartate reversible transport via proton symport
   L-aspartate(1-) [extracellular space] + H+ [extracellular space] ⇌ L-aspartate(1-) [cytosol] + H+ [cytosol]

26. Biotin transport via ABC system
   ATP [cytosol] + Biotin [extracellular space] + H2O [cytosol] → ADP [cytosol] + Biotin [cytosol] + H+ [cytosol] + phosphate [cytosol]
   Genes: 265669.14.peg.622

27. Butyrate transport via proton symport
   butyrate [extracellular space] + H+ [extracellular space] → butyrate [cytosol] + H+ [cytosol]

28. Calcium transport via proton antiport, irreversible
   calcium(2+) [extracellular space] + H+ [cytosol] → calcium(2+) [cytosol] + H+ [extracellular space]

29. Cob(1)alamin transport via ABC system, EC 3.6.3.33
   ATP [cytosol] + Cob(I)alamin [extracellular space] + H2O [cytosol] → ADP [cytosol] + Cob(I)alamin [cytosol] + H+ [cytosol] + phosphate [cytosol]
   Genes: 265669.14.peg.1088

30. Cob(II)alamin transport via ABC system
   ATP [cytosol] + Cob(II)alamin [extracellular space] + H2O [cytosol] → ADP [cytosol] + Cob(II)alamin [cytosol] + H+ [cytosol] + phosphate [cytosol]
   Genes: 265669.14.peg.1088

31. cadmium transport out via ABC system, EC 3.6.3.3, 3.6.3.46
   ATP [cytosol] + Cadmium [cytosol] + H2O [cytosol] → ADP [cytosol] + Cadmium [extracellular space] + H+ [cytosol] + phosphate [cytosol]
   Genes: 265669.14.peg.1867 or 265669.14.peg.666

32. cadmium transport out via antiport, reversible
   Cadmium [cytosol] + H+ [extracellular space] + potassium [extracellular space] ⇌ Cadmium [extracellular space] + H+ [cytosol] + potassium [cytosol]
   Genes: 265669.14.peg.2538

33. potassium transport via uniport reversible (facilitated diffusion)
   potassium [extracellular space] ⇌ potassium [cytosol]
   Genes: 265669.14.peg.1030

34. potassium proton antiporter irreversible
   H+ [extracellular space] + potassium [cytosol] → H+ [cytosol] + potassium [extracellular space]
   Genes: 265669.14.peg.1010 or 265669.14.peg.1041

35. H+/K+ Gastric/Non-Gastric P-ATPase And ABC ATPase, EC 3.6.3.10, 3.6.3.12
   ATP [cytosol] + H2O [cytosol] + potassium [extracellular space] → ADP [cytosol] + H+ [extracellular space] + potassium [cytosol] + phosphate [cytosol]
   Genes: 265669.14.peg.2651 or 265669.14.peg.2649 or 265669.14.peg.2650

36. Zinc transport out via antiport
   H+ [extracellular space] + potassium [extracellular space] + Zinc [cytosol] ⇌ H+ [cytosol] + potassium [cytosol] + Zinc [extracellular space]
   Genes: 265669.14.peg.2538

37. zinc transport via ABC system, EC 3.6.3.5
   ATP [cytosol] + H2O [cytosol] + Zinc [extracellular space] → ADP [cytosol] + H+ [cytosol] + phosphate [cytosol] + Zinc [cytosol]
   Genes: (265669.14.peg.1457 or 265669.14.peg.170) and (265669.14.peg.169 or 265669.14.peg.1682) and (265669.14.peg.171 or 265669.14.peg.1456)

38. cellobiose transport via PEPPyr PTS
   cellobiose [extracellular space] + Phosphoenolpyruvate [cytosol] → 6-Phospho-beta-D-glucosyl-(1,4)-D-glucose [cytosol] + pyruvate [cytosol]
   Genes: (265669.14.peg.389 or 265669.14.peg.1107 or 265669.14.peg.1730 or 265669.14.peg.2741 or 265669.14.peg.930 or 265669.14.peg.321 or 265669.14.peg.2652) or ((265669.14.peg.320 or 265669.14.peg.931 or 265669.14.peg.44 or 265669.14.peg.2762 or 265669.14.peg.2677 or 265669.14.peg.2653 or 265669.14.peg.388 or 265669.14.peg.917 or 265669.14.peg.2742) and (265669.14.peg.2744 or 265669.14.peg.319 or 265669.14.peg.2654 or 265669.14.peg.932 or 265669.14.peg.2759 or 265669.14.peg.323 or 265669.14.peg.1729))

39. L-cysteinylglycine transport via ABC system
   ATP [cytosol] + L-cysteinylglycine [extracellular space] + H2O [cytosol] → ADP [cytosol] + L-cysteinylglycine [cytosol] + H+ [cytosol] + phosphate [cytosol]
   Genes: 265669.14.peg.2215 or (265669.14.peg.2218 or 265669.14.peg.2059 or 265669.14.peg.153 or 265669.14.peg.2531 or 265669.14.peg.168) or 265669.14.peg.2214 or (265669.14.peg.289 or 265669.14.peg.2216 or 265669.14.peg.155)

40. choline transport via ABC system
   ATP [cytosol] + Choline [extracellular space] + H2O [cytosol] → ADP [cytosol] + Choline [cytosol] + H+ [cytosol] + phosphate [cytosol]
   Genes: 265669.14.peg.1437 and 265669.14.peg.1438 and 265669.14.peg.1435 and 265669.14.peg.1436

41. Choline ABC transport
   ATP [cytosol] + Choline sulfate [extracellular space] + H2O [cytosol] → ADP [cytosol] + Choline sulfate [cytosol] + H+ [cytosol] + phosphate [cytosol]
   Genes: 265669.14.peg.1437 and 265669.14.peg.1438 and 265669.14.peg.1435 and 265669.14.peg.1436

42. CO2 Transporter via Diffusion
   CO2 [extracellular space] ⇌ CO2 [cytosol]

43. cobalt transport in/out via permease (no H+)
   Co2+ [cytosol] ⇌ Co2+ [extracellular space]
   Genes: 265669.14.peg.583 or 265669.14.peg.673 or 265669.14.peg.1078

44. L-carnitine transport via ABC system
   ATP [cytosol] + L-Carnitine [extracellular space] + H2O [cytosol] → ADP [cytosol] + L-Carnitine [cytosol] + H+ [cytosol] + phosphate [cytosol]
   Genes: 265669.14.peg.1437 and 265669.14.peg.1438 and 265669.14.peg.1435 and 265669.14.peg.1436

45. cytosine transport in via proton symport
   cytosine [extracellular space] + H+ [extracellular space] → cytosine [cytosol] + H+ [cytosol]
   Genes: 265669.14.peg.484

46. Crotono-betaine ABC transport
   ATP [cytosol] + crotonobetaine [extracellular space] + H2O [cytosol] → ADP [cytosol] + crotonobetaine [cytosol] + H+ [cytosol] + phosphate [cytosol]
   Genes: (265669.14.peg.1033 or 265669.14.peg.1432 or 265669.14.peg.1034) and (265669.14.peg.1431 or 265669.14.peg.1032) and (265669.14.peg.1033 or 265669.14.peg.1432)

47. L-cysteine reversible transport via proton symport
   L-cysteine [extracellular space] + H+ [extracellular space] ⇌ L-cysteine [cytosol] + H+ [cytosol]

48. D-Alanine Transport via Proton Symport
   D-alanine [extracellular space] + H+ [extracellular space] ⇌ D-alanine [cytosol] + H+ [cytosol]
   Genes: (265669.14.peg.799) or 265669.14.peg.799

49. Fatty acid (dodecanoate) transport via facilitated irreversible diffusion
   laurate [extracellular space] ⇌ laurate [cytosol]

50. Dextrin uptake via ABC transporter
   ATP [cytosol] + Dextrin [extracellular space] + H2O [cytosol] → ADP [cytosol] + Dextrin [cytosol] + H+ [cytosol] + phosphate [cytosol]

51. d_Serine transport via proton symport
   H+ [extracellular space] + D-serine [extracellular space] ⇌ H+ [cytosol] + D-serine [cytosol]
   Genes: 265669.14.peg.799

52. Ethanolamine transport in via proton symport
   etha [extracellular space] + H+ [extracellular space] → Ethanolamine [cytosol] + H+ [cytosol]
   Genes: 265669.14.peg.1190

53. Ethanol Reversible Transport
   ethanol [extracellular space] ⇌ ethanol [cytosol]

54. iron (II) transport via ABC system
   ATP [cytosol] + Fe2+ [extracellular space] + H2O [cytosol] → ADP [cytosol] + Fe2+ [cytosol] + H+ [cytosol] + phosphate [cytosol]
   Genes: 265669.14.peg.2121

55. iron (III) transport via ABC system, EC 3.6.3.30
   ATP [cytosol] + Fe3+ [extracellular space] + H2O [cytosol] → ADP [cytosol] + Fe3+ [cytosol] + H+ [cytosol] + phosphate [cytosol]

56. formate transport in via proton symport
   Formate [extracellular space] + H+ [extracellular space] ⇌ Formate [cytosol] + H+ [cytosol]

57. D-fructose transport via PEP:Pyr PTS
   D-Fructose [extracellular space] + Phosphoenolpyruvate [cytosol] → D-Fructose 1-phosphate [cytosol] + pyruvate [cytosol]
   Genes: 265669.14.peg.1020 and (265669.14.peg.2295 or 265669.14.peg.656) and (265669.14.peg.443 or 265669.14.peg.2295 or 265669.14.peg.657 or 265669.14.peg.2709 or 265669.14.peg.2155) and (265669.14.peg.2156 or 265669.14.peg.655 or 265669.14.peg.2295 or 265669.14.peg.442 or 265669.14.peg.376)

58. Galactitol transport via PEP:Pyr PTS
   galactitol [extracellular space] + Phosphoenolpyruvate [cytosol] → Galactitol 1-phosphate [cytosol] + pyruvate [cytosol]
   Genes: (265669.14.peg.2112 or 265669.14.peg.533 or 265669.14.peg.2634) and 265669.14.peg.1020 and (265669.14.peg.532 or 265669.14.peg.2113 or 265669.14.peg.2635) and (265669.14.peg.528 or 265669.14.peg.2636 or 265669.14.peg.2114)

59. D-glucosamine transport via PEP:Pyr PTS
   D-Glucosamine [extracellular space] + Phosphoenolpyruvate [cytosol] → D-Glucosamine 6-phosphate [cytosol] + pyruvate [cytosol]
   Genes: 265669.14.peg.1020

60. gbbtn[c] ABC transport
   ATP [cytosol] + gamma-butyrobetaine [extracellular space] + H2O [cytosol] → ADP [cytosol] + gamma-butyrobetaine [cytosol] + H+ [cytosol] + phosphate [cytosol]
   Genes: (265669.14.peg.1033 or 265669.14.peg.1432 or 265669.14.peg.1034) and (265669.14.peg.1431 or 265669.14.peg.1032) and (265669.14.peg.1033 or 265669.14.peg.1432)

61. Glycoaldehydye reversible transport
   glycolaldehyde [extracellular space] ⇌ glycolaldehyde [cytosol]

62. D-glucose transport via ABC system, EC 3.6.3.17
   ATP [cytosol] + D-glucose [extracellular space] + H2O [cytosol] → ADP [cytosol] + D-glucose [cytosol] + H+ [cytosol] + phosphate [cytosol]
   Genes: 265669.14.peg.299 or (265669.14.peg.2016 and (265669.14.peg.2015 or 265669.14.peg.872) and (265669.14.peg.2017 or 265669.14.peg.873))

63. D-glucose transport via PEP:Pyr PTS
   D-glucose [extracellular space] + Phosphoenolpyruvate [cytosol] → D-Glucose 6-phosphate [cytosol] + pyruvate [cytosol]
   Genes: (265669.14.peg.1020 and 265669.14.peg.1035) or (265669.14.peg.1035)

64. L-glutamine reversible transport via proton symport
   L-glutamine [extracellular space] + H+ [extracellular space] ⇌ L-glutamine [cytosol] + H+ [cytosol]

65. 4-aminobutyrate/glutamate antiport
   4-Aminobutanoate [cytosol] + L-glutamate(1-) [extracellular space] ⇌ 4-Aminobutanoate [extracellular space] + L-glutamate(1-) [cytosol]
   Genes: 265669.14.peg.2324

66. Glycyl-L-asparagine transport via ABC system
   ATP [cytosol] + Glycyl-L-asparagine [extracellular space] + H2O [cytosol] → ADP [cytosol] + Glycyl-L-asparagine [cytosol] + H+ [cytosol] + phosphate [cytosol]
   Genes: 265669.14.peg.2215 or (265669.14.peg.2218 or 265669.14.peg.2059 or 265669.14.peg.153 or 265669.14.peg.2531 or 265669.14.peg.168) or 265669.14.peg.2214 or (265669.14.peg.289 or 265669.14.peg.2216 or 265669.14.peg.155)

67. Glycyl-L-aspartate transport via ABC system
   ATP [cytosol] + Glycyl-L-aspartate [extracellular space] + H2O [cytosol] → ADP [cytosol] + Glycyl-L-aspartate [cytosol] + H+ [cytosol] + phosphate [cytosol]
   Genes: 265669.14.peg.2215 or (265669.14.peg.2218 or 265669.14.peg.2059 or 265669.14.peg.153 or 265669.14.peg.2531 or 265669.14.peg.168) or 265669.14.peg.2214 or (265669.14.peg.289 or 265669.14.peg.2216 or 265669.14.peg.155)

68. Glycine betaine transport via ABC system
   ATP [cytosol] + glycine betaine [extracellular space] + H2O [cytosol] → ADP [cytosol] + glycine betaine [cytosol] + H+ [cytosol] + phosphate [cytosol]
   Genes: ((265669.14.peg.1033 or 265669.14.peg.1432 or 265669.14.peg.1034) and (265669.14.peg.1431 or 265669.14.peg.1032) and (265669.14.peg.1033 or 265669.14.peg.1432)) or (265669.14.peg.1431 or 265669.14.peg.1032)

69. Glycine betaine transport via proton symport, reversible
   glycine betaine [extracellular space] + H+ [extracellular space] ⇌ glycine betaine [cytosol] + H+ [cytosol]
   Genes: 265669.14.peg.2108

70. Gly-Cys ABC transporter
   ATP [cytosol] + Gly-Cys [extracellular space] + H2O [cytosol] → ADP [cytosol] + Gly-Cys [cytosol] + H+ [cytosol] + phosphate [cytosol]
   Genes: 265669.14.peg.2215 or (265669.14.peg.2218 or 265669.14.peg.2059 or 265669.14.peg.153 or 265669.14.peg.2531 or 265669.14.peg.168) or 265669.14.peg.2214 or (265669.14.peg.289 or 265669.14.peg.2216 or 265669.14.peg.155)

71. Glycerol Transport via Channel
   Glycerol [cytosol] ⇌ Glycerol [extracellular space]
   Genes: 265669.14.peg.1171 or 265669.14.peg.1550

72. Glycyl-L-glutamine transport via ABC system
   ATP [cytosol] + Glycyl-L-glutamine [extracellular space] + H2O [cytosol] → ADP [cytosol] + Glycyl-L-glutamine [cytosol] + H+ [cytosol] + phosphate [cytosol]
   Genes: 265669.14.peg.2215 or (265669.14.peg.2218 or 265669.14.peg.2059 or 265669.14.peg.153 or 265669.14.peg.2531 or 265669.14.peg.168) or 265669.14.peg.2214 or (265669.14.peg.289 or 265669.14.peg.2216 or 265669.14.peg.155)

73. Glycyl-L-glutamate transport via ABC system
   ATP [cytosol] + Glycyl-L-glutamate [extracellular space] + H2O [cytosol] → ADP [cytosol] + Glycyl-L-glutamate [cytosol] + H+ [cytosol] + phosphate [cytosol]
   Genes: 265669.14.peg.2215 or (265669.14.peg.2218 or 265669.14.peg.2059 or 265669.14.peg.153 or 265669.14.peg.2531 or 265669.14.peg.168) or 265669.14.peg.2214 or (265669.14.peg.289 or 265669.14.peg.2216 or 265669.14.peg.155)

74. Transport of Glycylleucine by the Apical Pept1 Amino Acid Transporters
   Glycylleucine [extracellular space] + H+ [extracellular space] → Glycylleucine [cytosol] + H+ [cytosol]
   Genes: 265669.14.peg.2215 or (265669.14.peg.2218 or 265669.14.peg.2059 or 265669.14.peg.153 or 265669.14.peg.2531 or 265669.14.peg.168) or 265669.14.peg.2214 or (265669.14.peg.289 or 265669.14.peg.2216 or 265669.14.peg.155)

75. Glycyl-L-methionine transport via ABC system
   ATP [cytosol] + Glycyl-L-methionine [extracellular space] + H2O [cytosol] → ADP [cytosol] + Glycyl-L-methionine [cytosol] + H+ [cytosol] + phosphate [cytosol]
   Genes: 265669.14.peg.2215 or (265669.14.peg.2218 or 265669.14.peg.2059 or 265669.14.peg.153 or 265669.14.peg.2531 or 265669.14.peg.168) or 265669.14.peg.2214 or (265669.14.peg.289 or 265669.14.peg.2216 or 265669.14.peg.155)

76. Glycyl-L-phenylalanine transport via ABC system
   ATP [cytosol] + Glycylphenylalanine [extracellular space] + H2O [cytosol] → ADP [cytosol] + Glycylphenylalanine [cytosol] + H+ [cytosol] + phosphate [cytosol]
   Genes: 265669.14.peg.2215 or (265669.14.peg.2218 or 265669.14.peg.2059 or 265669.14.peg.153 or 265669.14.peg.2531 or 265669.14.peg.168) or 265669.14.peg.2214 or (265669.14.peg.289 or 265669.14.peg.2216 or 265669.14.peg.155)

77. Glycyl-L-proline transport via ABC system
   ATP [cytosol] + Glycylproline [extracellular space] + H2O [cytosol] → ADP [cytosol] + Glycylproline [cytosol] + H+ [cytosol] + phosphate [cytosol]
   Genes: 265669.14.peg.2215 or (265669.14.peg.2218 or 265669.14.peg.2059 or 265669.14.peg.153 or 265669.14.peg.2531 or 265669.14.peg.168) or 265669.14.peg.2214 or (265669.14.peg.289 or 265669.14.peg.2216 or 265669.14.peg.155)

78. Glycyl-L-tyrosine transport via ABC system
   ATP [cytosol] + Glycyl-L-tyrosine [extracellular space] + H2O [cytosol] → ADP [cytosol] + Glycyl-L-tyrosine [cytosol] + H+ [cytosol] + phosphate [cytosol]
   Genes: 265669.14.peg.2215 or (265669.14.peg.2218 or 265669.14.peg.2059 or 265669.14.peg.153 or 265669.14.peg.2531 or 265669.14.peg.168) or 265669.14.peg.2214 or (265669.14.peg.289 or 265669.14.peg.2216 or 265669.14.peg.155)

79. Glycine Reversible Transport via Proton Symport
   Glycine [extracellular space] + H+ [extracellular space] ⇌ Glycine [cytosol] + H+ [cytosol]
   Genes: 265669.14.peg.799

80. H2O Transport via Diffusion
   H2O [extracellular space] ⇌ H2O [cytosol]

81. Fatty Acid Transport via Diffusion
   Hexadecanoate (n-C16:0) [extracellular space] ⇌ Hexadecanoate (n-C16:0) [cytosol]

82. Heme transport via ABC system, EC 3.6.3.41
   ATP [cytosol] + H2O [cytosol] + Protoheme [extracellular space] → ADP [cytosol] + H+ [cytosol] + Protoheme [cytosol] + phosphate [cytosol]

83. Mercury (Hg+2) ABC transporter
   ATP [cytosol] + H2O [cytosol] + Hg2+ [cytosol] → ADP [cytosol] + H+ [cytosol] + Hg2+ [extracellular space] + phosphate [cytosol]
   Genes: 265669.14.peg.1867 or 265669.14.peg.666

84. L-histidine reversible transport via proton symport
   H+ [extracellular space] + L-histidine [extracellular space] ⇌ H+ [cytosol] + L-histidine [cytosol]

85. Hypoxanthine Transport
   Hypoxanthine [extracellular space] ⇌ Hypoxanthine [cytosol]
   Genes: 265669.14.peg.2278

86. L-isoleucine reversible transport via proton symport
   H+ [extracellular space] + L-isoleucine [extracellular space] ⇌ H+ [cytosol] + L-isoleucine [cytosol]

87. Indole-3-acetate transport in via proton symport reversible
   H+ [extracellular space] + indole-3-acetate [extracellular space] ⇌ H+ [cytosol] + indole-3-acetate [cytosol]

88. Isobutyrate transport via proton symport
   H+ [extracellular space] + Isobutyrate, 2-Methylpropanoate [extracellular space] ⇌ H+ [cytosol] + Isobutyrate, 2-Methylpropanoate [cytosol]

89. Isocaproate transport via proton symport
   H+ [extracellular space] + Isocaproate [extracellular space] ⇌ H+ [cytosol] + Isocaproate [cytosol]

90. Isovalerate transport via proton symport
   H+ [extracellular space] + Isovalerate, 3-Methylbutanoate [extracellular space] ⇌ H+ [cytosol] + Isovalerate, 3-Methylbutanoate [cytosol]

91. lactose transport via ABC system (import)
   ATP [cytosol] + H2O [cytosol] + Lactose [extracellular space] → ADP [cytosol] + H+ [cytosol] + Lactose [cytosol] + phosphate [cytosol]

92. L-leucine reversible transport via proton symport
   H+ [extracellular space] + L-leucine [extracellular space] ⇌ H+ [cytosol] + L-leucine [cytosol]

93. L-lysine reversible transport via proton symport
   H+ [extracellular space] + L-lysinium(1+) [extracellular space] ⇌ H+ [cytosol] + L-lysinium(1+) [cytosol]
   Genes: 265669.14.peg.811

94. L-Lactate Reversible Transport via Proton Symport
   H+ [extracellular space] + (S)-lactate [extracellular space] ⇌ H+ [cytosol] + (S)-lactate [cytosol]

95. maltohexaose transport via ABC system
   ATP [cytosol] + H2O [cytosol] + Maltohexaose [extracellular space] → ADP [cytosol] + H+ [cytosol] + Maltohexaose [cytosol] + phosphate [cytosol]
   Genes: (265669.14.peg.269 or 265669.14.peg.2144) or (265669.14.peg.2143 or 265669.14.peg.270) or (265669.14.peg.2142 or 265669.14.peg.271)

96. Maltotriose transport via ABC system, EC 3.6.3
   ATP [cytosol] + H2O [cytosol] + maltotriose [extracellular space] → ADP [cytosol] + H+ [cytosol] + maltotriose [cytosol] + phosphate [cytosol]
   Genes: (265669.14.peg.2143 or 265669.14.peg.270) and (265669.14.peg.269 or 265669.14.peg.2144) and (265669.14.peg.2142 or 265669.14.peg.271)

97. maltose transport via ABC system, EC 3.6.3.19
   ATP [cytosol] + H2O [cytosol] + Maltose [extracellular space] → ADP [cytosol] + H+ [cytosol] + Maltose [cytosol] + phosphate [cytosol]
   Genes: ((265669.14.peg.2143 or 265669.14.peg.270) and (265669.14.peg.269 or 265669.14.peg.2144) and (265669.14.peg.2142 or 265669.14.peg.271)) or 265669.14.peg.299 or (265669.14.peg.2016 and (265669.14.peg.2015 or 265669.14.peg.872) and (265669.14.peg.2017 or 265669.14.peg.873))

98. maltose transport via PEP:Pyr PTS
   Maltose [extracellular space] + Phosphoenolpyruvate [cytosol] → Maltose 6-phosphate [cytosol] + pyruvate [cytosol]
   Genes: 265669.14.peg.1020

99. D-mannose transport via PEP:Pyr PTS
   D-Mannose [extracellular space] + Phosphoenolpyruvate [cytosol] → D-Mannose 6-phosphate [cytosol] + pyruvate [cytosol]
   Genes: (265669.14.peg.114 or 265669.14.peg.28 or 265669.14.peg.2008 or 265669.14.peg.793) or ((265669.14.peg.796 or 265669.14.peg.26 or 265669.14.peg.112 or 265669.14.peg.2010 or 265669.14.peg.795) and 265669.14.peg.1020 and (265669.14.peg.794 or 265669.14.peg.27 or 265669.14.peg.2009 or 265669.14.peg.113) and (265669.14.peg.796 or 265669.14.peg.2005 or 265669.14.peg.26 or 265669.14.peg.112))

100. L-methionyl-L-alanine transport via ABC system
   ATP [cytosol] + H2O [cytosol] + L-methionyl-L-alanine [extracellular space] → ADP [cytosol] + H+ [cytosol] + L-methionyl-L-alanine [cytosol] + phosphate [cytosol]
   Genes: 265669.14.peg.2215 or (265669.14.peg.2218 or 265669.14.peg.2059 or 265669.14.peg.153 or 265669.14.peg.2531 or 265669.14.peg.168) or 265669.14.peg.2214 or (265669.14.peg.289 or 265669.14.peg.2216 or 265669.14.peg.155)

101. D-methionine transport via ABC system
   ATP [cytosol] + H2O [cytosol] + D-Methionine [extracellular space] → ADP [cytosol] + H+ [cytosol] + D-Methionine [cytosol] + phosphate [cytosol]
   Genes: (265669.14.peg.306 or 265669.14.peg.2378) and (265669.14.peg.304 or 265669.14.peg.2379)

102. L-methionine S-oxide transport via ABC system
   ATP [cytosol] + H2O [cytosol] + L-Methionine Sulfoxide [extracellular space] → ADP [cytosol] + H+ [cytosol] + L-Methionine Sulfoxide [cytosol] + phosphate [cytosol]
   Genes: (265669.14.peg.306 or 265669.14.peg.2378) and (265669.14.peg.304 or 265669.14.peg.2379)

103. L-methionine-S-oxide reductase, reversible
   L-Methionine Sulfoxide + Reduced thioredoxin ⇌ H2O + L-methionine + Oxidized thioredoxin  (cytosol)
   Genes: 265669.14.peg.1874

104. L-methionine R-oxide transport via ABC system
   ATP [cytosol] + H2O [cytosol] + L-methionine-R-sulfoxide [extracellular space] → ADP [cytosol] + H+ [cytosol] + L-methionine-R-sulfoxide [cytosol] + phosphate [cytosol]
   Genes: (265669.14.peg.306 or 265669.14.peg.2378) and (265669.14.peg.304 or 265669.14.peg.2379)

105. L-methionine transport via ABC system
   ATP [cytosol] + H2O [cytosol] + L-methionine [extracellular space] → ADP [cytosol] + H+ [cytosol] + L-methionine [cytosol] + phosphate [cytosol]
   Genes: (265669.14.peg.306 or 265669.14.peg.2378) and (265669.14.peg.304 or 265669.14.peg.2379)

106. mannitol transport via PEP:Pyr PTS
   D-Mannitol [extracellular space] + Phosphoenolpyruvate [cytosol] → D-Mannitol 1-phosphate [cytosol] + pyruvate [cytosol]
   Genes: 265669.14.peg.2773 and 265669.14.peg.1020 and 265669.14.peg.2775 and 265669.14.peg.2775

107. manganese transport via ABC system, EC 3.6.3.35
   ATP [cytosol] + H2O [cytosol] + Mn2+ [extracellular space] → ADP [cytosol] + H+ [cytosol] + Mn2+ [cytosol] + phosphate [cytosol]
   Genes: 265669.14.peg.1863 and 265669.14.peg.1861 and 265669.14.peg.1862

108. manganese transport in via proton symport
   H+ [extracellular space] + Mn2+ [extracellular space] → H+ [cytosol] + Mn2+ [cytosol]
   Genes: 265669.14.peg.1434

109. Nicotinic acid transport by proton symport reversible
   H+ [cytosol] + Nicotinate [cytosol] ⇌ H+ [extracellular space] + Nicotinate [extracellular space]

110. Sodium Proton Antiporter (H:Na Is 1:1)
   H+ [extracellular space] + Sodium [cytosol] ⇌ H+ [cytosol] + Sodium [extracellular space]
   Genes: ((265669.14.peg.2313 or 265669.14.peg.815)) or (265669.14.peg.2313 or 265669.14.peg.815)

111. Transport of Ammonium ion
   Ammonium [extracellular space] ⇌ Ammonium [cytosol]
   Genes: 265669.14.peg.1527

112. nitrite transport in via proton symport, reversible
   H+ [extracellular space] + Nitrite [extracellular space] ⇌ H+ [cytosol] + Nitrite [cytosol]
   Genes: 265669.14.peg.617

113. O2 Transport (Diffusion)
   O2 [extracellular space] ⇌ O2 [cytosol]

114. Fatty Acid Transport via Diffusion
   octadecanoate (n-C18:0) [extracellular space] ⇌ octadecanoate (n-C18:0) [cytosol]

115. Lead (Pb+2) ABC transporter
   ATP [cytosol] + H2O [cytosol] + Lead [cytosol] → ADP [cytosol] + H+ [cytosol] + Lead [extracellular space] + phosphate [cytosol]
   Genes: 265669.14.peg.1867 or 265669.14.peg.666

116. L-phenylalanine reversible transport via proton symport
   H+ [extracellular space] + L-phenylalanine [extracellular space] ⇌ H+ [cytosol] + L-phenylalanine [cytosol]

117. phosphate transport via ABC system, EC 3.6.3.27
   ATP [cytosol] + H2O [cytosol] + phosphate [extracellular space] → ADP [cytosol] + H+ [cytosol] + 2 phosphate [cytosol]
   Genes: (265669.14.peg.2457 or 265669.14.peg.2458) and 265669.14.peg.2460 and 265669.14.peg.2459 and 265669.14.peg.2461

118. Transport of Orthophosphate
   H+ [extracellular space] + phosphate [extracellular space] ⇌ H+ [cytosol] + phosphate [cytosol]
   Genes: 265669.14.peg.424 or 265669.14.peg.2273

119. PIt7ir
   3 Sodium [extracellular space] + phosphate [extracellular space] → 3 Sodium [cytosol] + phosphate [cytosol]
   Genes: 265669.14.peg.841

120. Diphosphate export via proton symport
   H+ [cytosol] + Diphosphate [cytosol] → H+ [extracellular space] + Diphosphate [extracellular space]
   Genes: 265669.14.peg.424 or 265669.14.peg.2273

121. L-Proline Reversible Transport via Proton Symport
   H+ [extracellular space] + L-proline [extracellular space] ⇌ H+ [cytosol] + L-proline [cytosol]

122. Putrescine-ABC transport, EC 3.6.3.31
   ATP [cytosol] + H2O [cytosol] + Putrescine [extracellular space] → ADP [cytosol] + H+ [cytosol] + phosphate [cytosol] + Putrescine [cytosol]
   Genes: 265669.14.peg.819 and 265669.14.peg.821 and 265669.14.peg.820 and 265669.14.peg.822

123. Ubiquinone-8 uptake via ABC transporter
   ATP [cytosol] + H2O [cytosol] + Ubiquinone-8 [extracellular space] → ADP [cytosol] + H+ [cytosol] + phosphate [cytosol] + Ubiquinone-8 [cytosol]

124. riboflavin transport in via proton symport reversible
   H+ [extracellular space] + Riboflavin [extracellular space] ⇌ H+ [cytosol] + Riboflavin [cytosol]
   Genes: 265669.14.peg.1960

125. L-rhamnose transport via proton symport
   H+ [extracellular space] + L-Rhamnose [extracellular space] ⇌ H+ [cytosol] + L-Rhamnose [cytosol]

126. salicin transport via PEP:Pyr PTS
   Phosphoenolpyruvate [cytosol] + Salicin [extracellular space] → pyruvate [cytosol] + Salicin 6-phosphate [cytosol]
   Genes: (265669.14.peg.1053 or 265669.14.peg.2751 or 265669.14.peg.2654 or 265669.14.peg.31 or 265669.14.peg.1729) and 265669.14.peg.1020 and (265669.14.peg.1053 or 265669.14.peg.2751 or 265669.14.peg.31) and (265669.14.peg.1053 or 265669.14.peg.2751 or 265669.14.peg.31)

127. D sorbitol transport via PEPPyr PTS
   Phosphoenolpyruvate [cytosol] + D-glucitol [extracellular space] → pyruvate [cytosol] + D-Sorbitol 6-phosphate [cytosol]
   Genes: 265669.14.peg.1020 and 265669.14.peg.566 and 265669.14.peg.567 and 265669.14.peg.568

128. L-serine reversible transport via proton symport
   H+ [extracellular space] + L-serine [extracellular space] ⇌ H+ [cytosol] + L-serine [cytosol]
   Genes: 265669.14.peg.799

129. sulfate transport in via proton symport
   H+ [extracellular space] + sulfate [extracellular space] ⇌ H+ [cytosol] + sulfate [cytosol]
   Genes: 265669.14.peg.549 or 265669.14.peg.911

130. spermidine transport via ABC system, EC 3.6.3.31
   ATP [cytosol] + H2O [cytosol] + Spermidine [extracellular space] → ADP [cytosol] + H+ [cytosol] + phosphate [cytosol] + Spermidine [cytosol]
   Genes: 265669.14.peg.819 and 265669.14.peg.821 and 265669.14.peg.820 and 265669.14.peg.822

131. succinate transport via proton symport
   H+ [extracellular space] + Succinate [extracellular space] ⇌ H+ [cytosol] + Succinate [cytosol]

132. sucrose transport via PEP:Pyr PTS
   Phosphoenolpyruvate [cytosol] + Sucrose [extracellular space] → pyruvate [cytosol] + Sucrose 6-phosphate [cytosol]
   Genes: 265669.14.peg.1020 and 265669.14.peg.1668 and 265669.14.peg.1668

133. Thiamine Transport in via Proton Antiport
   H+ [cytosol] + Thiamin [extracellular space] ⇌ H+ [extracellular space] + Thiamin [cytosol]
   Genes: 265669.14.peg.484

134. L-threonine reversible transport via proton symport
   H+ [extracellular space] + L-threonine [extracellular space] ⇌ H+ [cytosol] + L-threonine [cytosol]

135. trehalose transport via PEP:Pyr PTS, EC 2.7.1.69
   Phosphoenolpyruvate [cytosol] + Trehalose [extracellular space] → pyruvate [cytosol] + alpha,alpha-Trehalose 6-phosphate [cytosol]
   Genes: 265669.14.peg.1265 and 265669.14.peg.1020 and 265669.14.peg.1265

136. Tetradecanoate (Transport)
   tetradecanoate (n-C14:0) [extracellular space] ⇌ tetradecanoate (n-C14:0) [cytosol]

137. L-tyrosine reversible transport via proton symport
   H+ [extracellular space] + L-tyrosine [extracellular space] ⇌ H+ [cytosol] + L-tyrosine [cytosol]

138. uracil transport in via proton symport
   H+ [extracellular space] + uracil [extracellular space] → H+ [cytosol] + uracil [cytosol]
   Genes: 265669.14.peg.1853 or 265669.14.peg.484

139. Urea Transport via Facilitate Diffusion
   Urea [extracellular space] ⇌ Urea [cytosol]

140. L-valine reversible transport via proton symport
   H+ [extracellular space] + L-valine [extracellular space] ⇌ H+ [cytosol] + L-valine [cytosol]

141. xanthine transport in via proton symport
   H+ [extracellular space] + Xanthine [extracellular space] → H+ [cytosol] + Xanthine [cytosol]
   Genes: 265669.14.peg.1898

142. Major Facilitator(MFS) TCDB:2.A.1.14.6
   Chloride [extracellular space] ⇌ Chloride [cytosol]

143. Copper transport via ABC system, EC 3.6.3.4
   ATP [cytosol] + Cu2+ [extracellular space] + H2O [cytosol] → ADP [cytosol] + Cu2+ [cytosol] + H+ [cytosol] + phosphate [cytosol]
   Genes: 265669.14.peg.1867 or 265669.14.peg.666

144. Copper export via ATPase, EC 3.6.3, 3.6.3.4
   ATP [cytosol] + Cu2+ [cytosol] + H2O [cytosol] → ADP [cytosol] + Cu2+ [extracellular space] + H+ [cytosol] + phosphate [cytosol]
   Genes: 265669.14.peg.1867 or 265669.14.peg.666

145. magnesium transport via ABC system, EC 3.6.3.2
   ATP [cytosol] + H2O [cytosol] + magnesium [extracellular space] → ADP [cytosol] + H+ [cytosol] + magnesium [cytosol] + phosphate [cytosol]

146. magnesium transport in/out via permease (no H+)
   magnesium [cytosol] ⇌ magnesium [extracellular space]
   Genes: 265669.14.peg.583 or 265669.14.peg.673 or 265669.14.peg.1078

Genes: 265669.14.peg.1020, 265669.14.peg.1088, 265669.14.peg.2215, 265669.14.peg.2218, 265669.14.peg.2059, 265669.14.peg.153, 265669.14.peg.2531, 265669.14.peg.168, 265669.14.peg.2214, 265669.14.peg.289, 265669.14.peg.2216, 265669.14.peg.155, 265669.14.peg.484, 265669.14.peg.1053, 265669.14.peg.2751, 265669.14.peg.2654, 265669.14.peg.31, 265669.14.peg.1729, 265669.14.peg.299, 265669.14.peg.2016, 265669.14.peg.2015, 265669.14.peg.872, 265669.14.peg.2017, 265669.14.peg.873, 265669.14.peg.1033, 265669.14.peg.1432, 265669.14.peg.1034, 265669.14.peg.1431, 265669.14.peg.1032, 265669.14.peg.2108, 265669.14.peg.1311, 265669.14.peg.622, 265669.14.peg.1867, 265669.14.peg.666, 265669.14.peg.2538, 265669.14.peg.389, 265669.14.peg.1107, 265669.14.peg.1730, 265669.14.peg.2741, 265669.14.peg.930, 265669.14.peg.321, 265669.14.peg.2652, 265669.14.peg.320, 265669.14.peg.931, 265669.14.peg.44, 265669.14.peg.2762, 265669.14.peg.2677, 265669.14.peg.2653, 265669.14.peg.388, 265669.14.peg.917, 265669.14.peg.2742, 265669.14.peg.2744, 265669.14.peg.319, 265669.14.peg.932, 265669.14.peg.2759, 265669.14.peg.323, 265669.14.peg.1437, 265669.14.peg.1438, 265669.14.peg.1435, 265669.14.peg.1436, 265669.14.peg.583, 265669.14.peg.673, 265669.14.peg.1078, 265669.14.peg.799, 265669.14.peg.1190, 265669.14.peg.2121, 265669.14.peg.2295, 265669.14.peg.656, 265669.14.peg.443, 265669.14.peg.657, 265669.14.peg.2709, 265669.14.peg.2155, 265669.14.peg.2156, 265669.14.peg.655, 265669.14.peg.442, 265669.14.peg.376, 265669.14.peg.2112, 265669.14.peg.533, 265669.14.peg.2634, 265669.14.peg.532, 265669.14.peg.2113, 265669.14.peg.2635, 265669.14.peg.528, 265669.14.peg.2636, 265669.14.peg.2114, 265669.14.peg.1035, 265669.14.peg.2324, 265669.14.peg.1171, 265669.14.peg.1550, 265669.14.peg.2651, 265669.14.peg.2649, 265669.14.peg.2650, 265669.14.peg.2278, 265669.14.peg.1030, 265669.14.peg.1010, 265669.14.peg.1041, 265669.14.peg.811, 265669.14.peg.269, 265669.14.peg.2144, 265669.14.peg.2143, 265669.14.peg.270, 265669.14.peg.2142, 265669.14.peg.271, 265669.14.peg.114, 265669.14.peg.28, 265669.14.peg.2008, 265669.14.peg.793, 265669.14.peg.796, 265669.14.peg.26, 265669.14.peg.112, 265669.14.peg.2010, 265669.14.peg.795, 265669.14.peg.794, 265669.14.peg.27, 265669.14.peg.2009, 265669.14.peg.113, 265669.14.peg.2005, 265669.14.peg.306, 265669.14.peg.2378, 265669.14.peg.304, 265669.14.peg.2379, 265669.14.peg.1874, 265669.14.peg.2773, 265669.14.peg.2775, 265669.14.peg.1863, 265669.14.peg.1861, 265669.14.peg.1862, 265669.14.peg.1434, 265669.14.peg.2313, 265669.14.peg.815, 265669.14.peg.1527, 265669.14.peg.617, 265669.14.peg.2457, 265669.14.peg.2458, 265669.14.peg.2460, 265669.14.peg.2459, 265669.14.peg.2461, 265669.14.peg.424, 265669.14.peg.2273, 265669.14.peg.841, 265669.14.peg.819, 265669.14.peg.821, 265669.14.peg.820, 265669.14.peg.822, 265669.14.peg.1960, 265669.14.peg.566, 265669.14.peg.567, 265669.14.peg.568, 265669.14.peg.549, 265669.14.peg.911, 265669.14.peg.1668, 265669.14.peg.1265, 265669.14.peg.1853, 265669.14.peg.1898, 265669.14.peg.1457, 265669.14.peg.170, 265669.14.peg.169, 265669.14.peg.1682, 265669.14.peg.171, 265669.14.peg.1456

Subsystem: Transport, extracellular